modelSCE_galactosidase (edkerk/pcSecYeastSpecies): Reactions with no subsystem (part 45 of 120)
Organism: Saccharomyces cerevisiae S288C
21264 reactions and 874 genes.

reaction | equation | compartment | EC | gene rule | PMID
r_YHR091C_subunit_degradation | 835 H2O + 835 ATP + YHR091C_subunit → 835 H+ + 835 phosphate + 27 L-glutamate + 21 L-methionine + 32 L-alanine + 32 L-glutamine + 835 ADP + 37 L-aspartate + 37 L-glycine + 37 L-arginine + 38 L-asparagine + 51 L-serine + 6 L-cysteine + 15 L-histidine + 46 L-isoleucine + 22 L-proline + 25 L-threonine + 8 L-tryptophan + 24 L-tyrosine + 66 L-leucine + 47 L-lysine + 33 L-phenylalanine + 40 L-valine | cytoplasm | - | - | -
r_YHR100C_subunit_degradation | 240 H2O + 240 ATP + YHR100C_subunit → 240 H+ + 240 phosphate + 5 L-glutamate + 4 L-methionine + 8 L-alanine + 2 L-glutamine + 240 ADP + 14 L-aspartate + 9 L-glycine + 6 L-arginine + 14 L-asparagine + 14 L-serine + 3 L-cysteine + 5 L-histidine + 12 L-isoleucine + 11 L-proline + 10 L-threonine + 3 L-tryptophan + 8 L-tyrosine + 22 L-leucine + 17 L-lysine + 7 L-phenylalanine + 12 L-valine | cytoplasm | - | - | -
r_YHR119W_subunit_degradation | 1404 H2O + 1404 ATP + YHR119W_subunit → 1404 H+ + 1404 phosphate + 90 L-glutamate + 15 L-methionine + 63 L-alanine + 41 L-glutamine + 1404 ADP + 57 L-aspartate + 45 L-glycine + 70 L-arginine + 68 L-asparagine + 107 L-serine + 13 L-cysteine + 34 L-histidine + 67 L-isoleucine + 52 L-proline + 47 L-threonine + 4 L-tryptophan + 47 L-tyrosine + 83 L-leucine + 100 L-lysine + 38 L-phenylalanine + 40 L-valine | cytoplasm | - | - | -
r_YHR162W_subunit_degradation | 167 H2O + 167 ATP + YHR162W_subunit → 167 H+ + 167 phosphate + 4 L-glutamate + 3 L-methionine + 9 L-alanine + 4 L-glutamine + 167 ADP + 3 L-aspartate + 9 L-glycine + 10 L-arginine + 5 L-asparagine + 16 L-serine + 2 L-cysteine + L-histidine + 9 L-isoleucine + 4 L-proline + 9 L-threonine + 5 L-tryptophan + 3 L-tyrosine + 13 L-leucine + 7 L-lysine + 8 L-phenylalanine + 6 L-valine | cytoplasm | - | - | -
r_YHR208W_subunit_degradation | 510 H2O + 510 ATP + YHR208W_subunit → 510 H+ + 510 phosphate + 23 L-glutamate + 8 L-methionine + 30 L-alanine + 15 L-glutamine + 510 ADP + 15 L-aspartate + 34 L-glycine + 17 L-arginine + 19 L-asparagine + 17 L-serine + 4 L-cysteine + 6 L-histidine + 21 L-isoleucine + 26 L-proline + 32 L-threonine + 8 L-tryptophan + 15 L-tyrosine + 40 L-leucine + 28 L-lysine + 14 L-phenylalanine + 22 L-valine | cytoplasm | - | - | -
r_YHR215W_SP_degradation | 22 H2O + 22 ATP + YHR215W_sp → 22 H+ + 22 phosphate + L-methionine + 4 L-alanine + 22 ADP + L-asparagine + 3 L-serine + L-isoleucine + L-tyrosine + 3 L-leucine + L-lysine + 2 L-valine | cytoplasm | - | - | -
r_YIL006W_subunit_degradation | 484 H2O + 484 ATP + YIL006W_subunit → 484 H+ + 484 phosphate + 18 L-glutamate + 10 L-methionine + 25 L-alanine + 17 L-glutamine + 484 ADP + 11 L-aspartate + 22 L-glycine + 18 L-arginine + 13 L-asparagine + 31 L-serine + 5 L-cysteine + 10 L-histidine + 27 L-isoleucine + 21 L-proline + 28 L-threonine + 3 L-tryptophan + 16 L-tyrosine + 39 L-leucine + 16 L-lysine + 24 L-phenylalanine + 20 L-valine | cytoplasm | - | - | -
r_YIL023C_SP_degradation | 27 H2O + 27 ATP + YIL023C_sp → 27 H+ + 27 phosphate + L-methionine + 2 L-alanine + 27 ADP + L-glycine + 4 L-serine + L-cysteine + 2 L-histidine + 2 L-isoleucine + L-proline + L-tyrosine + 3 L-leucine + L-lysine + 2 L-valine | cytoplasm | - | - | -
r_YIL043C_SP_degradation | 27 H2O + 27 ATP + YIL043C_sp → 27 H+ + 27 phosphate + L-methionine + 2 L-alanine + L-glutamine + 27 ADP + L-aspartate + 3 L-isoleucine + L-proline + 3 L-leucine + L-lysine + L-phenylalanine + 7 L-valine | cytoplasm | - | - | -
r_YIL094C_subunit_degradation | 482 H2O + 482 ATP + YIL094C_subunit → 482 H+ + 482 phosphate + 23 L-glutamate + 6 L-methionine + 35 L-alanine + 15 L-glutamine + 482 ADP + 20 L-aspartate + 32 L-glycine + 20 L-arginine + 14 L-asparagine + 24 L-serine + 5 L-cysteine + 4 L-histidine + 29 L-isoleucine + 15 L-proline + 22 L-threonine + 10 L-tyrosine + 32 L-leucine + 25 L-lysine + 11 L-phenylalanine + 30 L-valine | cytoplasm | - | - | -
r_YIL099W_SP_degradation | 27 H2O + 27 ATP + YIL099W_sp → 27 H+ + 27 phosphate + 3 L-methionine + L-alanine + L-glutamine + 27 ADP + 3 L-glycine + L-arginine + L-asparagine + L-serine + L-tyrosine + 3 L-leucine + 2 L-lysine + 3 L-phenylalanine + L-valine | cytoplasm | - | - | -
r_YIL111W_subunit_degradation | 196 H2O + 196 ATP + YIL111W_subunit → 196 H+ + 196 phosphate + 11 L-glutamate + 4 L-methionine + 9 L-alanine + 6 L-glutamine + 196 ADP + 4 L-aspartate + 13 L-glycine + 9 L-arginine + 9 L-asparagine + 8 L-serine + L-histidine + 5 L-isoleucine + 8 L-proline + 12 L-threonine + 6 L-tryptophan + 4 L-tyrosine + 18 L-leucine + 14 L-lysine + 5 L-phenylalanine + 6 L-valine | cytoplasm | - | - | -
r_YIL125W_subunit_degradation | 1318 H2O + 1318 ATP + YIL125W_subunit → 1318 H+ + 1318 phosphate + 71 L-glutamate + 13 L-methionine + 63 L-alanine + 46 L-glutamine + 1318 ADP + 53 L-aspartate + 70 L-glycine + 49 L-arginine + 41 L-asparagine + 80 L-serine + 7 L-cysteine + 34 L-histidine + 46 L-isoleucine + 51 L-proline + 62 L-threonine + 17 L-tryptophan + 34 L-tyrosine + 98 L-leucine + 70 L-lysine + 50 L-phenylalanine + 60 L-valine | cytoplasm | - | - | -
r_YIL134W_subunit_degradation | 404 H2O + 404 ATP + YIL134W_subunit → 404 H+ + 404 phosphate + 10 L-glutamate + 8 L-methionine + 20 L-alanine + 14 L-glutamine + 404 ADP + 7 L-aspartate + 27 L-glycine + 14 L-arginine + 15 L-asparagine + 25 L-serine + 2 L-cysteine + 6 L-histidine + 20 L-isoleucine + 9 L-proline + 20 L-threonine + 4 L-tryptophan + 13 L-tyrosine + 42 L-leucine + 21 L-lysine + 12 L-phenylalanine + 23 L-valine | cytoplasm | - | - | -
r_YIL155C_subunit_degradation | 843 H2O + 843 ATP + YIL155C_subunit → 843 H+ + 843 phosphate + 34 L-glutamate + 19 L-methionine + 53 L-alanine + 21 L-glutamine + 843 ADP + 36 L-aspartate + 40 L-glycine + 30 L-arginine + 33 L-asparagine + 41 L-serine + 8 L-cysteine + 13 L-histidine + 32 L-isoleucine + 32 L-proline + 46 L-threonine + 9 L-tryptophan + 23 L-tyrosine + 60 L-leucine + 42 L-lysine + 29 L-phenylalanine + 49 L-valine | cytoplasm | - | - | -
r_YIL160C_subunit_degradation | 542 H2O + 542 ATP + YIL160C_subunit → 542 H+ + 542 phosphate + 26 L-glutamate + 9 L-methionine + 44 L-alanine + 16 L-glutamine + 542 ADP + 19 L-aspartate + 38 L-glycine + 19 L-arginine + 28 L-asparagine + 24 L-serine + 8 L-cysteine + 4 L-histidine + 33 L-isoleucine + 19 L-proline + 15 L-threonine + 9 L-tyrosine + 37 L-leucine + 27 L-lysine + 14 L-phenylalanine + 29 L-valine | cytoplasm | - | - | -
r_YIL162W_SP_degradation | 24 H2O + 24 ATP + YIL162W_sp → 24 H+ + 24 phosphate + L-methionine + 5 L-alanine + L-glutamine + 24 ADP + L-glycine + L-serine + L-isoleucine + 5 L-leucine + L-lysine + 3 L-phenylalanine | cytoplasm | - | - | -
r_YJL003W_subunit_degradation | 153 H2O + 153 ATP + YJL003W_subunit → 153 H+ + 153 phosphate + 13 L-glutamate + 2 L-methionine + 6 L-alanine + 6 L-glutamine + 153 ADP + 5 L-aspartate + 6 L-glycine + 10 L-arginine + 3 L-asparagine + 10 L-serine + L-cysteine + L-histidine + 6 L-isoleucine + 3 L-proline + 2 L-threonine + 3 L-tryptophan + 5 L-tyrosine + 11 L-leucine + 11 L-lysine + 9 L-phenylalanine + 6 L-valine | cytoplasm | - | - | -
r_YJL026W_subunit_degradation | 518 H2O + 518 ATP + YJL026W_subunit → 518 H+ + 518 phosphate + 45 L-glutamate + 12 L-methionine + 35 L-alanine + 9 L-glutamine + 518 ADP + 23 L-aspartate + 14 L-glycine + 15 L-arginine + 23 L-asparagine + 25 L-serine + 2 L-cysteine + 10 L-histidine + 24 L-isoleucine + 12 L-proline + 14 L-threonine + 6 L-tryptophan + 11 L-tyrosine + 36 L-leucine + 35 L-lysine + 30 L-phenylalanine + 19 L-valine | cytoplasm | - | - | -
r_YJL045W_subunit_degradation | 824 H2O + 824 ATP + YJL045W_subunit → 824 H+ + 824 phosphate + 38 L-glutamate + 16 L-methionine + 58 L-alanine + 20 L-glutamine + 824 ADP + 35 L-aspartate + 59 L-glycine + 37 L-arginine + 23 L-asparagine + 40 L-serine + 10 L-cysteine + 25 L-histidine + 31 L-isoleucine + 24 L-proline + 46 L-threonine + 6 L-tryptophan + 20 L-tyrosine + 48 L-leucine + 34 L-lysine + 20 L-phenylalanine + 45 L-valine | cytoplasm | - | - | -
r_YJL046W_subunit_degradation | 531 H2O + 531 ATP + YJL046W_subunit → 531 H+ + 531 phosphate + 24 L-glutamate + 13 L-methionine + 19 L-alanine + 13 L-glutamine + 531 ADP + 27 L-aspartate + 24 L-glycine + 15 L-arginine + 33 L-asparagine + 34 L-serine + 5 L-cysteine + 7 L-histidine + 29 L-isoleucine + 11 L-proline + 18 L-threonine + 6 L-tryptophan + 20 L-tyrosine + 37 L-leucine + 36 L-lysine + 22 L-phenylalanine + 17 L-valine | cytoplasm | - | - | -
r_YJL062W_SP_degradation | 41 H2O + 41 ATP + YJL062W_sp → 41 H+ + 41 phosphate + L-methionine + 3 L-alanine + 2 L-glutamine + 41 ADP + L-arginine + L-asparagine + L-serine + 2 L-cysteine + 3 L-isoleucine + L-proline + 2 L-threonine + 7 L-leucine + 2 L-lysine + 5 L-phenylalanine + L-valine | cytoplasm | - | - | -
r_YJL071W_subunit_degradation | 746 H2O + 746 ATP + YJL071W_subunit → 746 H+ + 746 phosphate + 31 L-glutamate + 11 L-methionine + 29 L-alanine + 16 L-glutamine + 746 ADP + 36 L-aspartate + 22 L-glycine + 26 L-arginine + 36 L-asparagine + 55 L-serine + 5 L-cysteine + 20 L-histidine + 41 L-isoleucine + 26 L-proline + 24 L-threonine + 5 L-tryptophan + 20 L-tyrosine + 62 L-leucine + 50 L-lysine + 29 L-phenylalanine + 31 L-valine | cytoplasm | - | - | -
r_YJL097W_SP_degradation | 27 H2O + 27 ATP + YJL097W_sp → 27 H+ + 27 phosphate + L-methionine + 2 L-alanine + 27 ADP + L-asparagine + 4 L-serine + 2 L-proline + L-tyrosine + 6 L-leucine + 2 L-lysine + L-phenylalanine + L-valine | cytoplasm | - | - | -
r_YJL129C_SP_degradation | 27 H2O + 27 ATP + YJL129C_sp → 27 H+ + 27 phosphate + L-glutamate + 2 L-methionine + L-alanine + 27 ADP + 4 L-arginine + 2 L-serine + L-histidine + L-isoleucine + L-proline + 2 L-threonine + L-tyrosine + 2 L-leucine + L-lysine + L-phenylalanine + L-valine | cytoplasm | - | - | -
r_YJL133W_subunit_degradation | 408 H2O + 408 ATP + YJL133W_subunit → 408 H+ + 408 phosphate + 10 L-glutamate + 11 L-methionine + 35 L-alanine + 13 L-glutamine + 408 ADP + 9 L-aspartate + 15 L-glycine + 7 L-arginine + 14 L-asparagine + 32 L-serine + 7 L-cysteine + 9 L-histidine + 25 L-isoleucine + 17 L-proline + 27 L-threonine + 6 L-tryptophan + 14 L-tyrosine + 22 L-leucine + 16 L-lysine + 14 L-phenylalanine + 12 L-valine | cytoplasm | - | - | -
r_YJL139C_SP_degradation | 27 H2O + 27 ATP + YJL139C_sp → 27 H+ + 27 phosphate + 2 L-methionine + L-alanine + 27 ADP + 3 L-glycine + L-serine + 4 L-isoleucine + L-proline + L-threonine + L-tryptophan + L-tyrosine + 2 L-leucine + L-lysine + 2 L-phenylalanine + L-valine | cytoplasm | - | - | -
r_YJL166W_subunit_degradation | 122 H2O + 122 ATP + YJL166W_subunit → 122 H+ + 122 phosphate + 5 L-glutamate + 4 L-methionine + 5 L-alanine + 4 L-glutamine + 122 ADP + 11 L-glycine + 4 L-arginine + 6 L-asparagine + 6 L-serine + 2 L-histidine + 4 L-isoleucine + 6 L-proline + 2 L-threonine + 5 L-tryptophan + 8 L-tyrosine + 5 L-leucine + 7 L-lysine + 6 L-phenylalanine + 5 L-valine | cytoplasm | - | - | -
r_YJL168C_subunit_degradation | 952 H2O + 952 ATP + YJL168C_subunit → 952 H+ + 952 phosphate + 65 L-glutamate + 13 L-methionine + 39 L-alanine + 37 L-glutamine + 952 ADP + 46 L-aspartate + 28 L-glycine + 32 L-arginine + 43 L-asparagine + 53 L-serine + 17 L-cysteine + 14 L-histidine + 50 L-isoleucine + 29 L-proline + 29 L-threonine + 5 L-tryptophan + 20 L-tyrosine + 63 L-leucine + 91 L-lysine + 32 L-phenylalanine + 28 L-valine | cytoplasm | - | - | -
r_YJL180C_subunit_degradation | 422 H2O + 422 ATP + YJL180C_subunit → 422 H+ + 422 phosphate + 18 L-glutamate + 7 L-methionine + 19 L-alanine + 12 L-glutamine + 422 ADP + 20 L-aspartate + 15 L-glycine + 17 L-arginine + 22 L-asparagine + 24 L-serine + 4 L-cysteine + 4 L-histidine + 26 L-isoleucine + 12 L-proline + 22 L-threonine + 4 L-tryptophan + 5 L-tyrosine + 44 L-leucine + 26 L-lysine + 10 L-phenylalanine + 15 L-valine | cytoplasm | - | - | -
r_YJL200C_subunit_degradation | 1025 H2O + 1025 ATP + YJL200C_subunit → 1025 H+ + 1025 phosphate + 45 L-glutamate + 18 L-methionine + 60 L-alanine + 25 L-glutamine + 1025 ADP + 47 L-aspartate + 65 L-glycine + 27 L-arginine + 50 L-asparagine + 54 L-serine + 9 L-cysteine + 16 L-histidine + 51 L-isoleucine + 41 L-proline + 54 L-threonine + 9 L-tryptophan + 21 L-tyrosine + 67 L-leucine + 61 L-lysine + 32 L-phenylalanine + 38 L-valine | cytoplasm | - | - | -
r_YJR013W_SP_degradation | 27 H2O + 27 ATP + YJR013W_sp → 27 H+ + 27 phosphate + 2 L-glutamate + L-methionine + 27 ADP + 3 L-glycine + L-arginine + L-serine + 2 L-threonine + L-tryptophan + 4 L-leucine + 3 L-phenylalanine + 3 L-valine | cytoplasm | - | - | -
r_YJR016C_subunit_degradation | 760 H2O + 760 ATP + YJR016C_subunit → 760 H+ + 760 phosphate + 36 L-glutamate + 24 L-methionine + 48 L-alanine + 16 L-glutamine + 760 ADP + 25 L-aspartate + 64 L-glycine + 21 L-arginine + 24 L-asparagine + 45 L-serine + 10 L-cysteine + 12 L-histidine + 41 L-isoleucine + 30 L-proline + 33 L-threonine + 3 L-tryptophan + 20 L-tyrosine + 42 L-leucine + 42 L-lysine + 16 L-phenylalanine + 34 L-valine | cytoplasm | - | - | -
r_YJR019C_subunit_degradation | 453 H2O + 453 ATP + YJR019C_subunit → 453 H+ + 453 phosphate + 14 L-glutamate + 9 L-methionine + 18 L-alanine + 17 L-glutamine + 453 ADP + 18 L-aspartate + 15 L-glycine + 15 L-arginine + 11 L-asparagine + 36 L-serine + L-cysteine + 20 L-histidine + 16 L-isoleucine + 21 L-proline + 19 L-threonine + 3 L-tryptophan + 23 L-tyrosine + 32 L-leucine + 21 L-lysine + 20 L-phenylalanine + 21 L-valine | cytoplasm | - | - | -
r_YJR048W_subunit_degradation | 141 H2O + 141 ATP + YJR048W_subunit → 141 H+ + 141 phosphate + 7 L-glutamate + 4 L-methionine + 7 L-alanine + 2 L-glutamine + 141 ADP + 4 L-aspartate + 12 L-glycine + 3 L-arginine + 7 L-asparagine + 4 L-serine + 3 L-cysteine + 4 L-histidine + 4 L-isoleucine + 4 L-proline + 8 L-threonine + L-tryptophan + 5 L-tyrosine + 8 L-leucine + 16 L-lysine + 4 L-phenylalanine + 3 L-valine | cytoplasm | - | - | -
r_YJR051W_subunit_degradation | 651 H2O + 651 ATP + YJR051W_subunit → 651 H+ + 651 phosphate + 23 L-glutamate + 14 L-methionine + 22 L-alanine + 17 L-glutamine + 651 ADP + 29 L-aspartate + 40 L-glycine + 20 L-arginine + 30 L-asparagine + 45 L-serine + 3 L-cysteine + 12 L-histidine + 34 L-isoleucine + 15 L-proline + 35 L-threonine + 2 L-tryptophan + 12 L-tyrosine + 51 L-leucine + 40 L-lysine + 16 L-phenylalanine + 42 L-valine | cytoplasm | - | - | -
r_YJR057W_subunit_degradation | 280 H2O + 280 ATP + YJR057W_subunit → 280 H+ + 280 phosphate + 14 L-glutamate + 6 L-methionine + 7 L-alanine + 10 L-glutamine + 280 ADP + 19 L-aspartate + 15 L-glycine + 8 L-arginine + 9 L-asparagine + 11 L-serine + 3 L-cysteine + 3 L-histidine + 16 L-isoleucine + 5 L-proline + 13 L-threonine + 3 L-tryptophan + 6 L-tyrosine + 25 L-leucine + 21 L-lysine + 10 L-phenylalanine + 13 L-valine | cytoplasm | - | - | -
r_YJR077C_subunit_degradation | 404 H2O + 404 ATP + YJR077C_subunit → 404 H+ + 404 phosphate + 11 L-glutamate + 8 L-methionine + 30 L-alanine + 12 L-glutamine + 404 ADP + 6 L-aspartate + 39 L-glycine + 7 L-arginine + 7 L-asparagine + 28 L-serine + 3 L-cysteine + 2 L-histidine + 19 L-isoleucine + 15 L-proline + 20 L-threonine + 13 L-tyrosine + 34 L-leucine + 19 L-lysine + 22 L-phenylalanine + 17 L-valine | cytoplasm | - | - | -
r_YJR095W_subunit_degradation | 418 H2O + 418 ATP + YJR095W_subunit → 418 H+ + 418 phosphate + 18 L-glutamate + 9 L-methionine + 28 L-alanine + 13 L-glutamine + 418 ADP + 5 L-aspartate + 28 L-glycine + 14 L-arginine + 13 L-asparagine + 17 L-serine + 3 L-cysteine + 7 L-histidine + 25 L-isoleucine + 17 L-proline + 21 L-threonine + L-tryptophan + 13 L-tyrosine + 27 L-leucine + 28 L-lysine + 12 L-phenylalanine + 24 L-valine | cytoplasm | - | - | -
r_YJR105W_subunit_degradation | 442 H2O + 442 ATP + YJR105W_subunit → 442 H+ + 442 phosphate + 19 L-glutamate + 7 L-methionine + 41 L-alanine + 11 L-glutamine + 442 ADP + 23 L-aspartate + 27 L-glycine + 5 L-arginine + 13 L-asparagine + 22 L-serine + 3 L-cysteine + 7 L-histidine + 16 L-isoleucine + 15 L-proline + 19 L-threonine + 2 L-tryptophan + 10 L-tyrosine + 31 L-leucine + 24 L-lysine + 17 L-phenylalanine + 29 L-valine | cytoplasm | - | - | -
r_YJR121W_subunit_degradation | 664 H2O + 664 ATP + YJR121W_subunit → 664 H+ + 664 phosphate + 38 L-glutamate + 9 L-methionine + 54 L-alanine + 20 L-glutamine + 664 ADP + 25 L-aspartate + 46 L-glycine + 25 L-arginine + 11 L-asparagine + 28 L-serine + L-cysteine + 7 L-histidine + 34 L-isoleucine + 25 L-proline + 37 L-threonine + L-tryptophan + 11 L-tyrosine + 48 L-leucine + 29 L-lysine + 18 L-phenylalanine + 45 L-valine | cytoplasm | - | - | -
r_YJR131W_SP_degradation | 27 H2O + 27 ATP + YJR131W_sp → 27 H+ + 27 phosphate + L-methionine + 4 L-alanine + 27 ADP + L-glycine + L-asparagine + 2 L-serine + 6 L-isoleucine + L-threonine + 2 L-tyrosine + L-lysine + 2 L-valine | cytoplasm | - | - | -
r_YJR139C_subunit_degradation | 466 H2O + 466 ATP + YJR139C_subunit → 466 H+ + 466 phosphate + 18 L-glutamate + 3 L-methionine + 34 L-alanine + 7 L-glutamine + 466 ADP + 22 L-aspartate + 24 L-glycine + 8 L-arginine + 14 L-asparagine + 34 L-serine + 3 L-histidine + 25 L-isoleucine + 15 L-proline + 25 L-threonine + 2 L-tryptophan + 10 L-tyrosine + 32 L-leucine + 32 L-lysine + 16 L-phenylalanine + 36 L-valine | cytoplasm | - | - | -
r_YJR153W_SP_degradation | 23 H2O + 23 ATP + YJR153W_sp → 23 H+ + 23 phosphate + L-methionine + 4 L-alanine + 23 ADP + L-asparagine + 3 L-serine + L-cysteine + 3 L-isoleucine + L-threonine + 3 L-leucine + L-phenylalanine | cytoplasm | - | - | -
r_YKL016C_subunit_degradation | 226 H2O + 226 ATP + YKL016C_subunit → 226 H+ + 226 phosphate + 13 L-glutamate + 5 L-methionine + 11 L-alanine + 9 L-glutamine + 226 ADP + 13 L-aspartate + 4 L-glycine + 7 L-arginine + 7 L-asparagine + 18 L-serine + 2 L-histidine + 9 L-isoleucine + 5 L-proline + 10 L-threonine + 2 L-tryptophan + 4 L-tyrosine + 16 L-leucine + 22 L-lysine + 5 L-phenylalanine + 13 L-valine | cytoplasm | - | - | -
r_YKL026C_subunit_degradation | 217 H2O + 217 ATP + YKL026C_subunit → 217 H+ + 217 phosphate + 14 L-glutamate + 4 L-methionine + 3 L-alanine + 9 L-glutamine + 217 ADP + 5 L-aspartate + 9 L-glycine + 5 L-arginine + 12 L-asparagine + 9 L-serine + 6 L-cysteine + 3 L-histidine + 11 L-isoleucine + 11 L-proline + 3 L-threonine + L-tryptophan + 7 L-tyrosine + 11 L-leucine + 18 L-lysine + 14 L-phenylalanine + 13 L-valine | cytoplasm | - | - | -
r_YKL029C_subunit_degradation | 869 H2O + 869 ATP + YKL029C_subunit → 869 H+ + 869 phosphate + 42 L-glutamate + 13 L-methionine + 55 L-alanine + 26 L-glutamine + 869 ADP + 35 L-aspartate + 43 L-glycine + 45 L-arginine + 28 L-asparagine + 41 L-serine + 9 L-cysteine + 17 L-histidine + 37 L-isoleucine + 39 L-proline + 45 L-threonine + 5 L-tryptophan + 20 L-tyrosine + 65 L-leucine + 36 L-lysine + 22 L-phenylalanine + 47 L-valine | cytoplasm | - | - | -
r_YKL055C_subunit_degradation | 361 H2O + 361 ATP + YKL055C_subunit → 361 H+ + 361 phosphate + 17 L-glutamate + 11 L-methionine + 20 L-alanine + 13 L-glutamine + 361 ADP + 8 L-aspartate + 16 L-glycine + 16 L-arginine + 11 L-asparagine + 27 L-serine + 7 L-cysteine + 3 L-histidine + 23 L-isoleucine + 13 L-proline + 19 L-threonine + 5 L-tryptophan + 11 L-tyrosine + 22 L-leucine + 17 L-lysine + 7 L-phenylalanine + 13 L-valine | cytoplasm | - | - | -
r_YKL085W_subunit_degradation | 434 H2O + 434 ATP + YKL085W_subunit → 434 H+ + 434 phosphate + 20 L-glutamate + 7 L-methionine + 30 L-alanine + 6 L-glutamine + 434 ADP + 17 L-aspartate + 28 L-glycine + 12 L-arginine + 18 L-asparagine + 25 L-serine + L-cysteine + 8 L-histidine + 23 L-isoleucine + 19 L-proline + 19 L-threonine + 3 L-tyrosine + 30 L-leucine + 27 L-lysine + 13 L-phenylalanine + 29 L-valine | cytoplasm | - | - | -
r_YKL087C_subunit_degradation | 291 H2O + 291 ATP + YKL087C_subunit → 291 H+ + 291 phosphate + 13 L-glutamate + 6 L-methionine + 9 L-alanine + 11 L-glutamine + 291 ADP + 19 L-aspartate + 12 L-glycine + 13 L-arginine + 15 L-asparagine + 17 L-serine + 4 L-cysteine + 6 L-histidine + 9 L-isoleucine + 13 L-proline + 11 L-threonine + 8 L-tryptophan + 7 L-tyrosine + 15 L-leucine + 18 L-lysine + 9 L-phenylalanine + 10 L-valine | cytoplasm | - | - | -
r_YKL106W_subunit_degradation | 586 H2O + 586 ATP + YKL106W_subunit → 586 H+ + 586 phosphate + 18 L-glutamate + 11 L-methionine + 20 L-alanine + 24 L-glutamine + 586 ADP + 23 L-aspartate + 27 L-glycine + 18 L-arginine + 34 L-asparagine + 32 L-serine + 8 L-cysteine + 9 L-histidine + 24 L-isoleucine + 22 L-proline + 17 L-threonine + 9 L-tryptophan + 22 L-tyrosine + 47 L-leucine + 34 L-lysine + 24 L-phenylalanine + 29 L-valine | cytoplasm | - | - | -
r_YKL120W_subunit_degradation | 421 H2O + 421 ATP + YKL120W_subunit → 421 H+ + 421 phosphate + 12 L-glutamate + 10 L-methionine + 26 L-alanine + 17 L-glutamine + 421 ADP + 9 L-aspartate + 32 L-glycine + 10 L-arginine + 15 L-asparagine + 22 L-serine + 3 L-cysteine + 5 L-histidine + 30 L-isoleucine + 11 L-proline + 18 L-threonine + 2 L-tryptophan + 11 L-tyrosine + 28 L-leucine + 24 L-lysine + 14 L-phenylalanine + 26 L-valine | cytoplasm | - | - | -
r_YKL132C_subunit_degradation | 559 H2O + 559 ATP + YKL132C_subunit → 559 H+ + 559 phosphate + 24 L-glutamate + 4 L-methionine + 21 L-alanine + 18 L-glutamine + 559 ADP + 22 L-aspartate + 22 L-glycine + 22 L-arginine + 24 L-asparagine + 35 L-serine + 14 L-cysteine + 9 L-histidine + 36 L-isoleucine + 17 L-proline + 29 L-threonine + 5 L-tryptophan + 12 L-tyrosine + 54 L-leucine + 23 L-lysine + 12 L-phenylalanine + 28 L-valine | cytoplasm | - | - | -
r_YKL141W_subunit_degradation | 257 H2O + 257 ATP + YKL141W_subunit → 257 H+ + 257 phosphate + 6 L-glutamate + 6 L-methionine + 18 L-alanine + 5 L-glutamine + 257 ADP + L-aspartate + 14 L-glycine + 9 L-arginine + 7 L-asparagine + 19 L-serine + 5 L-histidine + 12 L-isoleucine + 5 L-proline + 16 L-threonine + 4 L-tryptophan + 9 L-tyrosine + 33 L-leucine + 13 L-lysine + 10 L-phenylalanine + 7 L-valine | cytoplasm | - | - | -
r_YKL148C_subunit_degradation | 832 H2O + 832 ATP + YKL148C_subunit → 832 H+ + 832 phosphate + 38 L-glutamate + 16 L-methionine + 61 L-alanine + 19 L-glutamine + 832 ADP + 36 L-aspartate + 58 L-glycine + 39 L-arginine + 23 L-asparagine + 40 L-serine + 11 L-cysteine + 26 L-histidine + 31 L-isoleucine + 23 L-proline + 48 L-threonine + 7 L-tryptophan + 21 L-tyrosine + 51 L-leucine + 34 L-lysine + 19 L-phenylalanine + 40 L-valine | cytoplasm | - | - | -
r_YKL150W_subunit_degradation | 392 H2O + 392 ATP + YKL150W_subunit → 392 H+ + 392 phosphate + 15 L-glutamate + 6 L-methionine + 15 L-alanine + 12 L-glutamine + 392 ADP + 20 L-aspartate + 20 L-glycine + 7 L-arginine + 16 L-asparagine + 22 L-serine + L-cysteine + 10 L-histidine + 15 L-isoleucine + 19 L-proline + 15 L-threonine + 3 L-tryptophan + 9 L-tyrosine + 26 L-leucine + 31 L-lysine + 23 L-phenylalanine + 18 L-valine | cytoplasm | - | - | -
r_YKL165C_SP_degradation | 27 H2O + 27 ATP + YKL165C_sp → 27 H+ + 27 phosphate + L-methionine + L-alanine + 27 ADP + L-glycine + L-arginine + L-asparagine + L-histidine + 3 L-threonine + L-tryptophan + L-tyrosine + 5 L-leucine + L-lysine + 2 L-phenylalanine + 2 L-valine | cytoplasm | - | - | -
r_YKL188C_SP_degradation | 27 H2O + 27 ATP + YKL188C_sp → 27 H+ + 27 phosphate + L-methionine + 2 L-alanine + L-glutamine + 27 ADP + 2 L-arginine + L-asparagine + 4 L-serine + L-histidine + L-isoleucine + L-threonine + 2 L-tyrosine + 2 L-leucine + L-lysine + L-phenylalanine + L-valine | cytoplasm | - | - | -
r_YKL192C_subunit_degradation | 162 H2O + 162 ATP + YKL192C_subunit → 162 H+ + 162 phosphate + 7 L-glutamate + 4 L-methionine + 10 L-alanine + 5 L-glutamine + 162 ADP + 12 L-aspartate + 3 L-glycine + 8 L-arginine + 7 L-asparagine + 15 L-serine + L-cysteine + L-histidine + 11 L-isoleucine + 4 L-proline + 5 L-threonine + 3 L-tyrosine + 8 L-leucine + 6 L-lysine + 5 L-phenylalanine + 11 L-valine | cytoplasm | - | - | -
r_YKL194C_subunit_degradation | 600 H2O + 600 ATP + YKL194C_subunit → 600 H+ + 600 phosphate + 31 L-glutamate + 15 L-methionine + 20 L-alanine + 19 L-glutamine + 600 ADP + 28 L-aspartate + 22 L-glycine + 23 L-arginine + 29 L-asparagine + 28 L-serine + 5 L-cysteine + 12 L-histidine + 29 L-isoleucine + 23 L-proline + 20 L-threonine + 10 L-tryptophan + 15 L-tyrosine + 42 L-leucine + 41 L-lysine + 31 L-phenylalanine + 20 L-valine | cytoplasm | - | - | -
r_YKL220C_SP_degradation | 29 H2O + 29 ATP + YKL220C_sp → 29 H+ + 29 phosphate + L-methionine + 4 L-alanine + 29 ADP + L-glycine + L-arginine + 4 L-serine + L-cysteine + L-histidine + 2 L-isoleucine + L-proline + L-threonine + L-tryptophan + 4 L-leucine + L-phenylalanine | cytoplasm | - | - | -
r_YKR009C_subunit_degradation | 1170 H2O + 1170 ATP + YKR009C_subunit → 1170 H+ + 1170 phosphate + 51 L-glutamate + 13 L-methionine + 79 L-alanine + 28 L-glutamine + 1170 ADP + 39 L-aspartate + 72 L-glycine + 28 L-arginine + 49 L-asparagine + 58 L-serine + 6 L-cysteine + 18 L-histidine + 56 L-isoleucine + 39 L-proline + 56 L-threonine + 10 L-tryptophan + 29 L-tyrosine + 77 L-leucine + 77 L-lysine + 45 L-phenylalanine + 71 L-valine | cytoplasm | - | - | -
r_YKR043C_subunit_degradation | 352 H2O + 352 ATP + YKR043C_subunit → 352 H+ + 352 phosphate + 22 L-glutamate + 5 L-methionine + 13 L-alanine + 13 L-glutamine + 352 ADP + 18 L-aspartate + 21 L-glycine + 22 L-arginine + 10 L-asparagine + 15 L-serine + 4 L-cysteine + 9 L-histidine + 17 L-isoleucine + 14 L-proline + 14 L-threonine + 5 L-tryptophan + 10 L-tyrosine + 26 L-leucine + 10 L-lysine + 8 L-phenylalanine + 16 L-valine | cytoplasm | - | - | -
r_YKR052C_subunit_degradation | 395 H2O + 395 ATP + YKR052C_subunit → 395 H+ + 395 phosphate + 14 L-glutamate + 14 L-methionine + 38 L-alanine + 12 L-glutamine + 395 ADP + 8 L-aspartate + 19 L-glycine + 9 L-arginine + 14 L-asparagine + 22 L-serine + 6 L-cysteine + 8 L-histidine + 23 L-isoleucine + 14 L-proline + 22 L-threonine + 5 L-tryptophan + 10 L-tyrosine + 25 L-leucine + 15 L-lysine + 15 L-phenylalanine + 12 L-valine | cytoplasm | - | - | -
r_YKR058W_SP_degradation | 27 H2O + 27 ATP + YKR058W_sp → 27 H+ + 27 phosphate + L-methionine + 3 L-alanine + 27 ADP + L-aspartate + L-glycine + L-serine + L-isoleucine + L-proline + L-threonine + 3 L-tyrosine + 4 L-leucine + 2 L-lysine + L-phenylalanine + L-valine | cytoplasm | - | - | -
r_YKR061W_SP_degradation | 27 H2O + 27 ATP + YKR061W_sp → 27 H+ + 27 phosphate + L-methionine + 2 L-glutamine + 27 ADP + L-serine + L-cysteine + L-isoleucine + L-threonine + 5 L-leucine + 3 L-lysine + 3 L-phenylalanine + 3 L-valine | cytoplasm | - | - | -
r_YKR066C_subunit_degradation | 469 H2O + 469 ATP + YKR066C_subunit → 469 H+ + 469 phosphate + 20 L-glutamate + 7 L-methionine + 33 L-alanine + 11 L-glutamine + 469 ADP + 25 L-aspartate + 30 L-glycine + 14 L-arginine + 23 L-asparagine + 26 L-serine + L-cysteine + 8 L-histidine + 9 L-isoleucine + 18 L-proline + 20 L-threonine + 9 L-tryptophan + 16 L-tyrosine + 31 L-leucine + 26 L-lysine + 20 L-phenylalanine + 15 L-valine | cytoplasm | - | - | -
r_YKR072C_subunit_degradation | 730 H2O + 730 ATP + YKR072C_subunit → 730 H+ + 730 phosphate + 39 L-glutamate + 17 L-methionine + 28 L-alanine + 28 L-glutamine + 730 ADP + 64 L-aspartate + 23 L-glycine + 18 L-arginine + 35 L-asparagine + 49 L-serine + 3 L-cysteine + 8 L-histidine + 37 L-isoleucine + 37 L-proline + 45 L-threonine + 7 L-tryptophan + 6 L-tyrosine + 35 L-leucine + 45 L-lysine + 8 L-phenylalanine + 31 L-valine | cytoplasm | - | - | -
r_YLL001W_subunit_degradation | 984 H2O + 984 ATP + YLL001W_subunit → 984 H+ + 984 phosphate + 54 L-glutamate + 12 L-methionine + 32 L-alanine + 28 L-glutamine + 984 ADP + 57 L-aspartate + 41 L-glycine + 38 L-arginine + 44 L-asparagine + 59 L-serine + 10 L-cysteine + 9 L-histidine + 60 L-isoleucine + 34 L-proline + 43 L-threonine + L-tryptophan + 22 L-tyrosine + 91 L-leucine + 57 L-lysine + 22 L-phenylalanine + 44 L-valine | cytoplasm | - | - | -
r_YLL012W_subunit_degradation | 744 H2O + 744 ATP + YLL012W_subunit → 744 H+ + 744 phosphate + 38 L-glutamate + 12 L-methionine + 27 L-alanine + 14 L-glutamine + 744 ADP + 34 L-aspartate + 23 L-glycine + 23 L-arginine + 37 L-asparagine + 41 L-serine + 7 L-cysteine + 21 L-histidine + 31 L-isoleucine + 23 L-proline + 30 L-threonine + 13 L-tryptophan + 21 L-tyrosine + 58 L-leucine + 40 L-lysine + 39 L-phenylalanine + 42 L-valine | cytoplasm | - | - | -
r_YLL041C_subunit_degradation | 345 H2O + 345 ATP + YLL041C_subunit → 345 H+ + 345 phosphate + 9 L-glutamate + 10 L-methionine + 19 L-alanine + 14 L-glutamine + 345 ADP + 14 L-aspartate + 11 L-glycine + 15 L-arginine + 12 L-asparagine + 17 L-serine + 15 L-cysteine + 4 L-histidine + 14 L-isoleucine + 14 L-proline + 18 L-threonine + 4 L-tryptophan + 11 L-tyrosine + 29 L-leucine + 21 L-lysine + 7 L-phenylalanine + 9 L-valine | cytoplasm | - | - | -
r_YLL051C_SP_degradation | 22 H2O + 22 ATP + YLL051C_sp → 22 H+ + 22 phosphate + L-methionine + L-alanine + 22 ADP + L-arginine + L-serine + L-histidine + L-isoleucine + 3 L-threonine + L-tryptophan + 5 L-leucine + L-lysine + L-phenylalanine | cytoplasm | - | - | -
r_YLL053C_SP_degradation | 27 H2O + 27 ATP + YLL053C_sp → 27 H+ + 27 phosphate + 3 L-methionine + 6 L-alanine + L-glutamine + 27 ADP + 3 L-glycine + L-serine + 2 L-isoleucine + 2 L-proline + L-threonine + L-tryptophan + L-phenylalanine | cytoplasm | - | - | -
r_YLL060C_subunit_degradation | 302 H2O + 302 ATP + YLL060C_subunit → 302 H+ + 302 phosphate + 18 L-glutamate + 10 L-methionine + 18 L-alanine + 7 L-glutamine + 302 ADP + 10 L-aspartate + 17 L-glycine + 13 L-arginine + 7 L-asparagine + 10 L-serine + 2 L-cysteine + 6 L-histidine + 14 L-isoleucine + 13 L-proline + 12 L-threonine + 3 L-tryptophan + 10 L-tyrosine + 24 L-leucine + 18 L-lysine + 7 L-phenylalanine + 15 L-valine | cytoplasm | - | - | -
r_YLR020C_SP_degradation | 27 H2O + 27 ATP + YLR020C_sp → 27 H+ + 27 phosphate + L-glutamate + L-methionine + L-alanine + L-glutamine + 27 ADP + L-aspartate + L-arginine + L-asparagine + 2 L-serine + 2 L-isoleucine + L-threonine + 2 L-leucine + L-lysine + L-phenylalanine + 5 L-valine | cytoplasm | - | - | -
r_YLR057W_SP_degradation | 27 H2O + 27 ATP + YLR057W_sp → 27 H+ + 27 phosphate + L-methionine + L-alanine + 27 ADP + 4 L-arginine + 3 L-serine + L-isoleucine + L-tyrosine + 5 L-leucine + 2 L-phenylalanine + 3 L-valine | cytoplasm | - | - | -
r_YLR089C_subunit_degradation | 769 H2O + 769 ATP + YLR089C_subunit → 769 H+ + 769 phosphate + 48 L-glutamate + 11 L-methionine + 38 L-alanine + 32 L-glutamine + 769 ADP + 18 L-aspartate + 34 L-glycine + 26 L-arginine + 26 L-asparagine + 51 L-serine + 6 L-cysteine + 18 L-histidine + 35 L-isoleucine + 34 L-proline + 35 L-threonine + 4 L-tryptophan + 21 L-tyrosine + 60 L-leucine + 36 L-lysine + 25 L-phenylalanine + 35 L-valine | cytoplasm | - | - | -
r_YLR130C_SP_degradation | 27 H2O + 27 ATP + YLR130C_sp → 27 H+ + 27 phosphate + L-methionine + 2 L-alanine + L-glutamine + 27 ADP + 4 L-aspartate + L-glycine + L-arginine + 2 L-asparagine + 2 L-serine + L-cysteine + L-isoleucine + L-threonine + L-tyrosine + L-leucine + 2 L-valine | cytoplasm | - | - | -
r_YLR142W_subunit_degradation | 618 H2O + 618 ATP + YLR142W_subunit → 618 H+ + 618 phosphate + 24 L-glutamate + 9 L-methionine + 24 L-alanine + 20 L-glutamine + 618 ADP + 19 L-aspartate + 27 L-glycine + 15 L-arginine + 37 L-asparagine + 40 L-serine + 5 L-cysteine + 9 L-histidine + 43 L-isoleucine + 25 L-proline + 24 L-threonine + 3 L-tryptophan + 19 L-tyrosine + 54 L-leucine + 37 L-lysine + 17 L-phenylalanine + 26 L-valine | cytoplasm | - | - | -
r_YLR151C_subunit_degradation | 442 H2O + 442 ATP + YLR151C_subunit → 442 H+ + 442 phosphate + 28 L-glutamate + 14 L-methionine + 8 L-alanine + 7 L-glutamine + 442 ADP + 22 L-aspartate + 23 L-glycine + 19 L-arginine + 14 L-asparagine + 24 L-serine + 5 L-cysteine + 11 L-histidine + 20 L-isoleucine + 14 L-proline + 9 L-threonine + 7 L-tryptophan + 14 L-tyrosine + 41 L-leucine + 26 L-lysine + 18 L-phenylalanine + 17 L-valine | cytoplasm | - | - | -
r_YLR155C_SP_degradation | 32 H2O + 32 ATP + YLR155C_sp → 32 H+ + 32 phosphate + 2 L-methionine + 2 L-alanine + 32 ADP + L-glycine + 2 L-arginine + L-asparagine + 4 L-serine + L-isoleucine + L-proline + L-threonine + 7 L-leucine + L-lysine + L-phenylalanine + L-valine | cytoplasm | - | - | -
r_YLR157C_SP_degradation | 32 H2O + 32 ATP + YLR157C_sp → 32 H+ + 32 phosphate + 2 L-methionine + 2 L-alanine + 32 ADP + L-glycine + 2 L-arginine + L-asparagine + 4 L-serine + L-isoleucine + L-proline + L-threonine + 7 L-leucine + L-lysine + L-phenylalanine + L-valine | cytoplasm | - | - | -
r_YLR158C_SP_degradation | 32 H2O + 32 ATP + YLR158C_sp → 32 H+ + 32 phosphate + 2 L-methionine + 2 L-alanine + 32 ADP + L-glycine + 2 L-arginine + L-asparagine + 4 L-serine + L-isoleucine + L-proline + L-threonine + 7 L-leucine + L-lysine + L-phenylalanine + L-valine | cytoplasm | - | - | -
r_YLR160C_SP_degradation | 32 H2O + 32 ATP + YLR160C_sp → 32 H+ + 32 phosphate + 2 L-methionine + 2 L-alanine + 32 ADP + L-glycine + 2 L-arginine + L-asparagine + 4 L-serine + L-isoleucine + L-proline + L-threonine + 7 L-leucine + L-lysine + L-phenylalanine + L-valine | cytoplasm | - | - | -
r_YLR164W_subunit_degradation | 218 H2O + 218 ATP + YLR164W_subunit → 218 H+ + 218 phosphate + 6 L-glutamate + 4 L-methionine + 9 L-alanine + 5 L-glutamine + 218 ADP + 4 L-aspartate + 12 L-glycine + 7 L-arginine + 2 L-asparagine + 20 L-serine + 3 L-cysteine + 6 L-histidine + 13 L-isoleucine + 11 L-proline + 9 L-threonine + 2 L-tryptophan + 7 L-tyrosine + 20 L-leucine + 10 L-lysine + 9 L-phenylalanine + 10 L-valine | cytoplasm | - | - | -
r_YLR201C_subunit_degradation | 338 H2O + 338 ATP + YLR201C_subunit → 338 H+ + 338 phosphate + 18 L-glutamate + 10 L-methionine + 13 L-alanine + 7 L-glutamine + 338 ADP + 9 L-aspartate + 11 L-glycine + 12 L-arginine + 10 L-asparagine + 27 L-serine + 2 L-cysteine + 12 L-histidine + 14 L-isoleucine + 14 L-proline + 13 L-threonine + 2 L-tryptophan + 13 L-tyrosine + 30 L-leucine + 19 L-lysine + 14 L-phenylalanine + 11 L-valine | cytoplasm | - | - | -
r_YLR214W_SP_degradation | 28 H2O + 28 ATP + YLR214W_sp → 28 H+ + 28 phosphate + L-methionine + 2 L-alanine + L-glutamine + 28 ADP + 2 L-arginine + 3 L-serine + L-cysteine + L-isoleucine + 2 L-threonine + 2 L-leucine + 4 L-phenylalanine + 3 L-valine | cytoplasm | - | - | -
r_YLR239C_subunit_degradation | 426 H2O + 426 ATP + YLR239C_subunit → 426 H+ + 426 phosphate + 18 L-glutamate + 13 L-methionine + 15 L-alanine + 19 L-glutamine + 426 ADP + 17 L-aspartate + 14 L-glycine + 17 L-arginine + 17 L-asparagine + 17 L-serine + 8 L-cysteine + 5 L-histidine + 29 L-isoleucine + 15 L-proline + 30 L-threonine + L-tryptophan + 6 L-tyrosine + 23 L-leucine + 30 L-lysine + 13 L-phenylalanine + 22 L-valine | cytoplasm | - | - | -
r_YLR245C_subunit_degradation | 184 H2O + 184 ATP + YLR245C_subunit → 184 H+ + 184 phosphate + 8 L-glutamate + 9 L-methionine + 10 L-alanine + 4 L-glutamine + 184 ADP + 5 L-aspartate + 11 L-glycine + 7 L-arginine + 8 L-asparagine + 14 L-serine + 9 L-cysteine + 3 L-histidine + 8 L-isoleucine + 5 L-proline + 4 L-threonine + L-tryptophan + 3 L-tyrosine + 10 L-leucine + 6 L-lysine + 6 L-phenylalanine + 12 L-valine | cytoplasm | - | - | -
r_YLR258W_subunit_degradation | 916 H2O + 916 ATP + YLR258W_subunit → 916 H+ + 916 phosphate + 44 L-glutamate + 15 L-methionine + 52 L-alanine + 20 L-glutamine + 916 ADP + 52 L-aspartate + 46 L-glycine + 44 L-arginine + 36 L-asparagine + 35 L-serine + 7 L-cysteine + 24 L-histidine + 34 L-isoleucine + 31 L-proline + 34 L-threonine + 8 L-tryptophan + 29 L-tyrosine + 70 L-leucine + 37 L-lysine + 36 L-phenylalanine + 52 L-valine | cytoplasm | - | - | -
r_YLR284C_subunit_degradation | 364 H2O + 364 ATP + YLR284C_subunit → 364 H+ + 364 phosphate + 18 L-glutamate + 7 L-methionine + 17 L-alanine + 6 L-glutamine + 364 ADP + 13 L-aspartate + 18 L-glycine + 11 L-arginine + 22 L-asparagine + 21 L-serine + 6 L-cysteine + 4 L-histidine + 18 L-isoleucine + 10 L-proline + 10 L-threonine + 2 L-tryptophan + 13 L-tyrosine + 30 L-leucine + 23 L-lysine + 17 L-phenylalanine + 15 L-valine | cytoplasm | - | - | -
r_YLR286C_SP_degradation | 26 H2O + 26 ATP + YLR286C_sp → 26 H+ + 26 phosphate + L-methionine + L-alanine + L-glutamine + 26 ADP + L-aspartate + L-serine + 2 L-isoleucine + L-proline + 2 L-threonine + L-tyrosine + 7 L-leucine + 2 L-phenylalanine | cytoplasm | - | - | -
r_YLR295C_subunit_degradation | 161 H2O + 161 ATP + YLR295C_subunit → 161 H+ + 161 phosphate + 17 L-glutamate + 2 L-methionine + 9 L-alanine + 5 L-glutamine + 161 ADP + 6 L-aspartate + 3 L-glycine + 6 L-arginine + 8 L-asparagine + 7 L-serine + L-cysteine + 2 L-histidine + 5 L-isoleucine + 10 L-proline + 8 L-threonine + 2 L-tryptophan + 3 L-tyrosine + 16 L-leucine + 7 L-lysine + 2 L-phenylalanine + 6 L-valine | cytoplasm | - | - | -
r_YLR299W_SP_degradation | 27 H2O + 27 ATP + YLR299W_sp → 27 H+ + 27 phosphate + L-methionine + 27 ADP + L-arginine + 2 L-asparagine + 2 L-cysteine + L-histidine + 2 L-isoleucine + L-proline + 2 L-threonine + 4 L-leucine + 2 L-lysine + 2 L-phenylalanine + L-valine | cytoplasm | - | - | -
r_YLR300W_SP_degradation | 24 H2O + 24 ATP + YLR300W_sp → 24 H+ + 24 phosphate + L-methionine + L-alanine + 24 ADP + 3 L-serine + L-cysteine + 3 L-threonine + 7 L-leucine + L-lysine + 2 L-valine | cytoplasm | - | - | -
r_YLR307W_SP_degradation | 31 H2O + 31 ATP + YLR307W_sp → 31 H+ + 31 phosphate + L-methionine + 3 L-alanine + 2 L-glutamine + 31 ADP + L-glycine + 2 L-asparagine + L-serine + L-cysteine + 2 L-isoleucine + L-threonine + 3 L-leucine + 2 L-lysine + 4 L-phenylalanine + L-valine | cytoplasm | - | - | -
r_YLR308W_SP_degradation | 32 H2O + 32 ATP + YLR308W_sp → 32 H+ + 32 phosphate + L-methionine + 2 L-alanine + 3 L-glutamine + 32 ADP + L-aspartate + L-glycine + L-arginine + L-asparagine + L-serine + 2 L-cysteine + L-histidine + 4 L-isoleucine + L-threonine + 4 L-leucine + L-phenylalanine + L-valine | cytoplasm | - | - | -